Carbon fixation in photosynthetic organisms in Furfurilactobacillus rossiae DSM 15814
Subsystem of Lactobacillus rossiae DSM 15814 (Tjmoutinho/Lactobacillus), a genome-scale metabolic model of Furfurilactobacillus rossiae DSM 15814. It holds 3 reactions and 4 genes.
The model file names no subsystems; reactions are grouped by the subsystem or pathway that their identifiers have in BiGG, VMH, KEGG or MetaCyc, so a group may be only a fragment of its pathway.

1. Sedoheptulose 1,7-bisphosphate 1-phosphohydrolase, EC 3.1.3.11, 3.1.3.37
   H2O + Sedoheptulose 1,7-bisphosphate => Phosphate + Sedoheptulose7-phosphate  (cytosol)
   Genes: 1114972_._6_._peg_._2603

2. D-fructose-6-phosphate D-erythrose-4-phosphate-lyase (adding phosphate; acetyl-phosphate-forming), EC 4.1.2.22
   Phosphate + D-fructose-6-phosphate => H2O + Acetylphosphate + D-Erythrose4-phosphate  (cytosol)
   Genes: 1114972_._6_._peg_._822

3. D-Fructose 6-phosphate:D-glyceraldehyde-3-phosphate glycolaldehyde transferase, EC 2.2.1.1
   D-fructose-6-phosphate + Glyceraldehyde3-phosphate <=> D-Xylulose5-phosphate + D-Erythrose4-phosphate  (cytosol)
   Genes: 1114972_._6_._peg_._2476 or 1114972_._6_._peg_._782

Genes: 1114972_._6_._peg_._2603, 1114972_._6_._peg_._822, 1114972_._6_._peg_._2476, 1114972_._6_._peg_._782